One subsystem of output_pathwaytools_HS (PaulineGHG/aucomana), a genome-scale metabolic model of an organism or community that the file does not name: 4 reactions and 4 genes.

- H+ + adenosyl-cobinamide phosphate + GTP => adenosylcobinamide-GDP + diphosphate in the cytosol. cobinamide kinase/cobinamide phosphate guanyltransferase, encoded by EcHS_A2116.
- adenosylcobinamide-GDP + α-ribazole 5'-phosphate => adenosylcobalamin 5'-phosphate + GMP + H+ in the cytosol. cobalamin 5'-phosphate synthase, encoded by EcHS_A2115.
- adenosylcobalamin 5'-phosphate + H2O => adenosylcobalamin + phosphate in the cytosol. alpha-ribazole phosphatase, encoded by EcHS_A0690.
- β-nicotinate D-ribonucleotide + 5,6-dimethylbenzimidazole => α-ribazole 5'-phosphate + nicotinate + H+ in the cytosol. nicotinate-nucleotide--dimethylbenzimidazole phosphoribosyltransferase, encoded by EcHS_A2114.

Genes: EcHS_A2115, EcHS_A2116, EcHS_A2114, EcHS_A0690

Subsystem: superpathway of adenosylcobalamin salvage from cobinamide II